Microbial metabolism in diverse environments - Utexia brackfieldae
KEGG pathway ubr01120
Organism: Utexia brackfieldae (Prokaryotes > Bacteria > other Gammaproteobacteria > Utexia)
Projected from a reference pathway through KEGG orthologs, so not all of it need apply to this organism.
Only part of this genome's gene assignments is listed here.
Class: Pathway map

## Pentose phosphate pathway (Pentose phosphate cycle) (module M00004, complete in this genome)
1) beta-D-Glucose 6-phosphate <=> D-Glucono-1,5-lactone 6-phosphate. beta-D-Glucose 6-phosphate + NADP+ <=> D-Glucono-1,5-lactone 6-phosphate + NADPH + H+ (R02736, EC 1.1.1.363, 1.1.1.49). Catalysed by glucose-6-phosphate 1-dehydrogenase: zwf (RHO15_03940). Alternatively: beta-D-Glucose 6-phosphate + NAD+ <=> D-Glucono-1,5-lactone 6-phosphate + NADH + H+ (R10907, EC 1.1.1.363). Catalysed by glucose-6-phosphate 1-dehydrogenase: zwf.
2) D-Glucono-1,5-lactone 6-phosphate <=> 6-Phospho-D-gluconate. D-Glucono-1,5-lactone 6-phosphate + H2O <=> 6-Phospho-D-gluconate (R02035, EC 3.1.1.31). Catalysed by 6-phosphogluconolactonase: pgl (RHO15_03935).
3) 6-Phospho-D-gluconate <=> D-Ribulose 5-phosphate. 6-Phospho-D-gluconate + NADP+ <=> D-Ribulose 5-phosphate + CO2 + NADPH + H+ (R01528, EC 1.1.1.44). Catalysed by 6-phosphogluconate dehydrogenase: gndA (RHO15_09315). Alternatively: 6-Phospho-D-gluconate + NAD+ <=> D-Ribulose 5-phosphate + CO2 + NADH + H+ (R10221, EC 1.1.1.343). Catalysed by 6-phosphogluconate dehydrogenase: gndA.
4) D-Ribulose 5-phosphate <=> D-Xylulose 5-phosphate (R01529, EC 5.1.3.1). Catalysed by ribulose-phosphate 3-epimerase: rpe (RHO15_00900).
5) From the product of step 3: D-Ribulose 5-phosphate <=> D-Ribose 5-phosphate. D-Ribose 5-phosphate <=> D-Ribulose 5-phosphate (R01056, EC 5.3.1.6). Catalysed by ribose 5-phosphate isomerase A: rpiA (RHO15_01520).
6) D-Ribose 5-phosphate + D-Xylulose 5-phosphate <=> Sedoheptulose 7-phosphate + D-Glyceraldehyde 3-phosphate. Sedoheptulose 7-phosphate + D-Glyceraldehyde 3-phosphate <=> D-Ribose 5-phosphate + D-Xylulose 5-phosphate (R01641, EC 2.2.1.1). Catalysed by transketolase: tkt (RHO15_04015).
7) Sedoheptulose 7-phosphate + D-Glyceraldehyde 3-phosphate <=> D-Erythrose 4-phosphate + D-Fructose 6-phosphate (R08575, EC 2.2.1.2). Catalysed by transaldolase: tal (RHO15_04020).
8) D-Erythrose 4-phosphate + D-Xylulose 5-phosphate <=> D-Fructose 6-phosphate + D-Glyceraldehyde 3-phosphate. D-Fructose 6-phosphate + D-Glyceraldehyde 3-phosphate <=> D-Erythrose 4-phosphate + D-Xylulose 5-phosphate (R01067, EC 2.2.1.1). Catalysed by transketolase: tkt.
9) D-Fructose 6-phosphate <=> alpha-D-Glucose 6-phosphate. alpha-D-Glucose 6-phosphate <=> D-Fructose 6-phosphate (R13199, EC 5.3.1.9). Catalysed by glucose-6-phosphate isomerase: pgi (RHO15_00955).
10) alpha-D-Glucose 6-phosphate <=> beta-D-Glucose 6-phosphate (R02739, EC 5.3.1.9). Catalysed by glucose-6-phosphate isomerase: pgi.

## Ascorbate degradation, ascorbate => D-xylulose-5P (module M00550, complete in this genome)
1) Ascorbate <=> L-Ascorbate 6-phosphate. Protein N(pi)-phospho-L-histidine + Ascorbate <=> Protein histidine + L-Ascorbate 6-phosphate (R07671, EC 2.7.1.194). Catalysed by ascorbate PTS system EIIB component: RHO15_05370.
2) L-Ascorbate 6-phosphate <=> 3-Dehydro-L-gulonate 6-phosphate. L-Ascorbate 6-phosphate + H2O <=> 3-Dehydro-L-gulonate 6-phosphate (R07677, EC 3.1.1.-). Catalysed by L-ascorbate 6-phosphate lactonase: ulaG (RHO15_05360).
3) 3-Dehydro-L-gulonate 6-phosphate <=> L-Xylulose 5-phosphate. Reaction R07125.
4) L-Xylulose 5-phosphate <=> L-Ribulose 5-phosphate. L-Ribulose 5-phosphate <=> L-Xylulose 5-phosphate (R03244, EC 5.1.3.22). Catalysed by L-ribulose-5-phosphate 3-epimerase: RHO15_05390.
5) L-Ribulose 5-phosphate <=> D-Xylulose 5-phosphate. Reaction R05850.

## Dissimilatory nitrate reduction, nitrate => ammonia (module M00530, complete in this genome)
1) Nitrate <=> Nitrite. Nitrite + Acceptor + H2O <=> Nitrate + Reduced acceptor (R00798, EC 1.7.99.-). Catalysed by nitrate reductase / nitrite oxidoreductase, beta subunit: narH (RHO15_01720); nitrate reductase gamma subunit: narI (RHO15_01710). Alternatively: Nitrate + Hydroquinone <=> Nitrite + Quinone + H2O (R09497, EC 1.7.5.1). Catalysed by nitrate reductase / nitrite oxidoreductase, beta subunit: narH; nitrate reductase gamma subunit: narI.
2) Nitrite <=> Ammonia. Ammonia + 3 NAD+ + 2 H2O <=> Nitrite + 3 NADH + 3 H+ (R00787, EC 1.7.1.15). Catalysed by nitrite reductase (NADH) large subunit: nirB (RHO15_00645); nitrite reductase (NADH) small subunit: nirD (RHO15_00650).

## Phosphate acetyltransferase-acetate kinase pathway, acetyl-CoA => acetate (module M00579, complete in this genome)
1) Acetyl-CoA <=> Acetyl phosphate. Acetyl-CoA + Orthophosphate <=> CoA + Acetyl phosphate (R00230, EC 2.3.1.8). Catalysed by phosphate acetyltransferase: pta (RHO15_07405).
2) Acetyl phosphate <=> Acetate. ATP + Acetate <=> ADP + Acetyl phosphate (R00315, EC 2.7.2.1). Catalysed by acetate kinase: RHO15_07410.

## Reductive pentose phosphate cycle (Calvin cycle) (module M00165, partly present)
1) CO2 + D-Ribulose 1,5-bisphosphate <=> 3-Phospho-D-glycerate. Reaction R00024.
2) 3-Phospho-D-glycerate <=> 3-Phospho-D-glyceroyl phosphate. ATP + 3-Phospho-D-glycerate <=> ADP + 3-Phospho-D-glyceroyl phosphate (R01512, EC 2.7.2.3). Catalysed by phosphoglycerate kinase: pgk (RHO15_00395).
3) 3-Phospho-D-glyceroyl phosphate <=> D-Glyceraldehyde 3-phosphate. D-Glyceraldehyde 3-phosphate + Orthophosphate + NAD+ <=> 3-Phospho-D-glyceroyl phosphate + NADH + H+ (R01061, EC 1.2.1.12). Catalysed by glyceraldehyde 3-phosphate dehydrogenase (phosphorylating): gapA (RHO15_08165).
4) D-Glyceraldehyde 3-phosphate <=> Glycerone phosphate (R01015, EC 5.3.1.1). Catalysed by triosephosphate isomerase (TIM): tpiA (RHO15_05645).
5) D-Glyceraldehyde 3-phosphate + Glycerone phosphate <=> D-Fructose 1,6-bisphosphate. D-Fructose 1,6-bisphosphate <=> Glycerone phosphate + D-Glyceraldehyde 3-phosphate (R01068, EC 4.1.2.13). Catalysed by fructose-bisphosphate aldolase, class II: fbaA (RHO15_00390), fba (RHO15_10450).
6) D-Fructose 1,6-bisphosphate <=> D-Fructose 6-phosphate. D-Fructose 1,6-bisphosphate + H2O <=> D-Fructose 6-phosphate + Orthophosphate (R00762, EC 3.1.3.11). Catalysed by fructose-1,6-bisphosphatase I: fbp (RHO15_07955).
7) D-Fructose 6-phosphate + D-Glyceraldehyde 3-phosphate <=> D-Erythrose 4-phosphate + D-Xylulose 5-phosphate. Reaction R01067 (tkt), as in step 8 of module M00004.
8) D-Erythrose 4-phosphate + Glycerone phosphate <=> Sedoheptulose 1,7-bisphosphate. Sedoheptulose 1,7-bisphosphate <=> Glycerone phosphate + D-Erythrose 4-phosphate (R01829, EC 4.1.2.13). Catalysed by fructose-bisphosphate aldolase, class II: fbaA, fba.
9) From the product of step 7: D-Erythrose 4-phosphate + D-Fructose 6-phosphate <=> Sedoheptulose 7-phosphate + D-Glyceraldehyde 3-phosphate. Reaction R08575 (tal), as in step 7 of module M00004.
10) From the product of step 8: Sedoheptulose 1,7-bisphosphate <=> Sedoheptulose 7-phosphate. Reaction R01845.
11) Sedoheptulose 7-phosphate + D-Glyceraldehyde 3-phosphate <=> D-Ribose 5-phosphate + D-Xylulose 5-phosphate. Reaction R01641 (tkt), as in step 6 of module M00004.
12) D-Ribose 5-phosphate <=> D-Ribulose 5-phosphate. Reaction R01056 (rpiA), as in step 5 of module M00004.
13) From the product of step 11: D-Xylulose 5-phosphate <=> D-Ribulose 5-phosphate. Reaction R01529 (rpe), as in step 4 of module M00004.
14) D-Ribulose 5-phosphate <=> D-Ribulose 1,5-bisphosphate. Reaction R01523.

## Further reactions
* Acetyl-CoA <=> Malonyl-CoA. ATP + Acetyl-CoA + HCO3- <=> ADP + Orthophosphate + Malonyl-CoA (R00742, EC 6.4.1.2). Catalysed by acetyl-CoA carboxylase, biotin carboxylase subunit: accC (RHO15_00465); acetyl-CoA carboxylase carboxyl transferase subunit beta: accD (RHO15_01865); acetyl-CoA carboxylase biotin carboxyl carrier protein: accB (RHO15_00460).
* Succinate <=> Fumarate. Quinone + Succinate <=> Hydroquinone + Fumarate (R02164, EC 1.3.5.1). Catalysed by succinate dehydrogenase subunit D: frdD (RHO15_02575).
* Acetaldehyde <=> Acetyl-CoA. Acetaldehyde + CoA + NAD+ <=> Acetyl-CoA + NADH + H+ (R00228, EC 1.2.1.10). Catalysed by acetaldehyde dehydrogenase / alcohol dehydrogenase: adhE (RHO15_02715).
* Acetyl-CoA <=> Pyruvate. 2 Reduced ferredoxin + Acetyl-CoA + CO2 + 2 H+ <=> 2 Oxidized ferredoxin + Pyruvate + CoA (R01196, EC 1.2.7.1). Catalysed by pyruvate-ferredoxin/flavodoxin oxidoreductase: nifJ (RHO15_07685).
* Acetyl-CoA <=> Pyruvate. Pyruvate + CoA + Oxidized flavodoxin <=> Acetyl-CoA + CO2 + Reduced flavodoxin (R10866, EC 1.2.8.1). Catalysed by pyruvate-ferredoxin/flavodoxin oxidoreductase: nifJ.
* Phosphoenolpyruvate <=> Oxaloacetate. Orthophosphate + Oxaloacetate <=> H2O + Phosphoenolpyruvate + CO2 (R00345, EC 4.1.1.31). Catalysed by phosphoenolpyruvate carboxylase: ppc (RHO15_09855).
* Succinate <=> Succinyl-CoA. ATP + Succinate + CoA <=> ADP + Orthophosphate + Succinyl-CoA (R00405, EC 6.2.1.5). Catalysed by succinyl-CoA synthetase alpha subunit: sucD (RHO15_09085); succinyl-CoA synthetase beta subunit: sucC (RHO15_09090).
* 2-Oxoglutarate <=> Isocitrate. Isocitrate + NADP+ <=> 2-Oxoglutarate + CO2 + NADPH + H+ (R00267, EC 1.1.1.42). Catalysed by isocitrate dehydrogenase: icd (RHO15_09165).
* Oxaloacetate + Acetyl-CoA <=> Citrate. Citrate + CoA <=> Acetyl-CoA + H2O + Oxaloacetate (R00351, EC 2.3.3.5). Catalysed by 2-methylcitrate synthase: RHO15_09160.
* Isocitrate <=> Oxalosuccinate. Isocitrate + NADP+ <=> Oxalosuccinate + NADPH + H+ (R01899, EC 1.1.1.42). Catalysed by isocitrate dehydrogenase: icd.
* Oxalosuccinate <=> 2-Oxoglutarate. Oxalosuccinate <=> 2-Oxoglutarate + CO2 (R00268, EC 1.1.1.42). Catalysed by isocitrate dehydrogenase: icd.
* 2-Oxoglutarate <=> L-Glutamate. L-Glutamate + NADP+ + H2O <=> 2-Oxoglutarate + Ammonia + NADPH + H+ (R00248, EC 1.4.1.13, 1.4.1.4). Catalysed by glutamate dehydrogenase (NADP+): gdhA (RHO15_05595); glutamate synthase (NADPH) large chain: gltB (RHO15_10785).
* Glycine <=> L-Serine. 5,10-Methylenetetrahydrofolate + Glycine + H2O <=> Tetrahydrofolate + L-Serine (R00945, EC 2.1.2.1). Catalysed by glycine hydroxymethyltransferase: glyA (RHO15_02975).
* Hydroxypyruvate <=> D-Glycerate. D-Glycerate + NAD+ <=> Hydroxypyruvate + NADH + H+ (R01388, EC 1.1.1.81). Catalysed by glyoxylate/hydroxypyruvate/2-ketogluconate reductase: RHO15_00940.
* 2-Phospho-D-glycerate <=> Phosphoenolpyruvate. 2-Phospho-D-glycerate <=> Phosphoenolpyruvate + H2O (R00658, EC 4.2.1.11). Catalysed by enolase 1/2/3: eno (RHO15_04550).
* CO2 <=> Formate. CO2 + Hydrogen <=> Formate (R12754, EC 1.17.98.5). Catalysed by formate dehydrogenase (hydrogenase) / hydrogen-dependent carbon dioxide reductase: fdhF (RHO15_02535).
* Formate + Tetrahydrofolate <=> 10-Formyltetrahydrofolate. Tetrahydrofolate + Formate + ATP <=> ADP + Orthophosphate + 10-Formyltetrahydrofolate (R00943, EC 6.3.4.3). Catalysed by formate--tetrahydrofolate ligase: RHO15_02290.
* 10-Formyltetrahydrofolate <=> 5,10-Methenyltetrahydrofolate. 5,10-Methenyltetrahydrofolate + H2O <=> 10-Formyltetrahydrofolate + H+ (R01655, EC 3.5.4.9). Catalysed by methylenetetrahydrofolate dehydrogenase (NADP+) / methenyltetrahydrofolate cyclohydrolase: folD (RHO15_05345).
* 5,10-Methenyltetrahydrofolate <=> 5,10-Methylenetetrahydrofolate. 5,10-Methylenetetrahydrofolate + NADP+ <=> 5,10-Methenyltetrahydrofolate + NADPH (R01220, EC 1.5.1.5). Catalysed by methylenetetrahydrofolate dehydrogenase (NADP+) / methenyltetrahydrofolate cyclohydrolase: folD.
* 5,10-Methylenetetrahydrofolate <=> 5-Methyltetrahydrofolate. 5-Methyltetrahydrofolate + NAD+ <=> 5,10-Methylenetetrahydrofolate + NADH + H+ (R07168, EC 1.5.1.54). Catalysed by methylenetetrahydrofolate reductase (NADH): metF (RHO15_01905).
* L-Aspartate <=> 4-Phospho-L-aspartate. ATP + L-Aspartate <=> ADP + 4-Phospho-L-aspartate (R00480, EC 2.7.2.4). Catalysed by aspartate kinase: lysC (RHO15_00085); bifunctional aspartokinase / homoserine dehydrogenase 1: thrA (RHO15_02895).
* 4-Phospho-L-aspartate <=> L-Aspartate 4-semialdehyde. L-Aspartate 4-semialdehyde + Orthophosphate + NADP+ <=> 4-Phospho-L-aspartate + NADPH + H+ (R02291, EC 1.2.1.11). Catalysed by aspartate-semialdehyde dehydrogenase: asd (RHO15_00745).
* D-Fructose 6-phosphate <=> D-Fructose 1,6-bisphosphate. ATP + D-Fructose 6-phosphate <=> ADP + D-Fructose 1,6-bisphosphate (R00756, EC 2.7.1.11). Catalysed by 6-phosphofructokinase 1: pfkA (RHO15_02310).
* Ethylene glycol <=> Glycolaldehyde. Ethylene glycol + NAD+ <=> Glycolaldehyde + NADH + H+ (R01781, EC 1.1.1.77). Catalysed by lactaldehyde reductase: fucO (RHO15_01265).
* Glycolate <=> Glyoxylate. Glycolate + NADP+ <=> Glyoxylate + NADPH + H+ (R00465, EC 1.1.1.79). Catalysed by glyoxylate/hydroxypyruvate/2-ketogluconate reductase: RHO15_00940.
* Pyruvate <=> Phosphoenolpyruvate. ATP + Pyruvate <=> ADP + Phosphoenolpyruvate (R00200, EC 2.7.1.40). Catalysed by pyruvate kinase: pykF (RHO15_06815).
* Pyruvate <=> Acetyl-CoA. Pyruvate + CoA + NAD+ <=> Acetyl-CoA + CO2 + NADH + H+ (R00209, EC 1.2.1.104). Catalysed by pyruvate dehydrogenase E1 component: aceE (RHO15_08515); dihydrolipoyl dehydrogenase: lpdA (RHO15_08505).
* Pyruvate <=> Acetyl-CoA. Acetyl-CoA + Formate <=> CoA + Pyruvate (R00212, EC 2.3.1.54). Catalysed by formate C-acetyltransferase: pflB (RHO15_08295).
* L-Glutamate <=> L-Glutamine. 2 L-Glutamate + NADP+ <=> L-Glutamine + 2-Oxoglutarate + NADPH + H+ (R00114, EC 1.4.1.13). Catalysed by glutamate synthase (NADPH) large chain: gltB.
* 2-Oxoglutarate <=> Succinyl-CoA. 2-Oxoglutarate + CoA + NAD+ <=> Succinyl-CoA + CO2 + NADH + H+ (R08549, EC 1.2.1.105). Catalysed by dihydrolipoyl dehydrogenase: lpdA.
* L-Glutamate <=> L-Glutamyl-tRNA(Glu). tRNA(Glu) + L-Glutamate + ATP <=> L-Glutamyl-tRNA(Glu) + Diphosphate + AMP (R05578, EC 6.1.1.17). Catalysed by glutamyl-tRNA synthetase: gltX (RHO15_02330).
* L-Glutamyl-tRNA(Glu) <=> (S)-4-Amino-5-oxopentanoate. L-Glutamyl-tRNA(Glu) + NADPH + H+ <=> (S)-4-Amino-5-oxopentanoate + tRNA(Glu) + NADP+ (R04109, EC 1.2.1.70). Catalysed by glutamyl-tRNA reductase: hemA (RHO15_06870).
* (S)-4-Amino-5-oxopentanoate <=> 5-Aminolevulinate. 5-Aminolevulinate <=> (S)-4-Amino-5-oxopentanoate (R02272, EC 5.4.3.8). Catalysed by glutamate-1-semialdehyde 2,1-aminomutase: hemL (RHO15_06110).
* 5-Aminolevulinate <=> Porphobilinogen. 2 5-Aminolevulinate <=> Porphobilinogen + 2 H2O (R00036, EC 4.2.1.24). Catalysed by porphobilinogen synthase: hemB (RHO15_00220).
* Porphobilinogen <=> Hydroxymethylbilane. 4 Porphobilinogen + H2O <=> Hydroxymethylbilane + 4 Ammonia (R00084, EC 2.5.1.61). Catalysed by hydroxymethylbilane synthase: hemC (RHO15_05620).
* Uroporphyrinogen III <=> Precorrin 2. 2 S-Adenosyl-L-methionine + Uroporphyrinogen III <=> 2 S-Adenosyl-L-homocysteine + Precorrin 2 (R03194, EC 2.1.1.107). Catalysed by uroporphyrin-III C-methyltransferase / precorrin-2 dehydrogenase / sirohydrochlorin ferrochelatase: cysG (RHO15_00655).
* Precorrin 2 <=> Sirohydrochlorin. Precorrin 2 + NAD+ <=> Sirohydrochlorin + NADH + H+ (R03947, EC 1.3.1.76). Catalysed by uroporphyrin-III C-methyltransferase / precorrin-2 dehydrogenase / sirohydrochlorin ferrochelatase: cysG.
* 3-Phospho-D-glycerate <=> 3-Phosphonooxypyruvate. 3-Phospho-D-glycerate + NAD+ <=> 3-Phosphonooxypyruvate + NADH + H+ (R01513, EC 1.1.1.95). Catalysed by D-3-phosphoglycerate dehydrogenase / 2-oxoglutarate reductase: serA (RHO15_01525).
* L-Serine <=> O-Acetyl-L-serine. L-Serine + Acetyl-CoA <=> O-Acetyl-L-serine + CoA (R00586, EC 2.3.1.30). Catalysed by serine O-acetyltransferase: cysE (RHO15_02190).
* Hydrogen sulfide + O-Acetyl-L-serine <=> Acetate + L-Cysteine. O-Acetyl-L-serine + Hydrogen sulfide <=> L-Cysteine + Acetate (R00897, EC 2.5.1.47). Catalysed by cysteine synthase: cysK (RHO15_07430).
* L-Serine <=> 5,10-Methylenetetrahydromethanopterin. L-Serine + 5,6,7,8-Tetrahydromethanopterin <=> 5,10-Methylenetetrahydromethanopterin + Glycine + H2O (R09099, EC 2.1.2.1). Catalysed by glycine hydroxymethyltransferase: glyA.
* 2-Phospho-D-glycerate <=> 3-Phospho-D-glycerate (R01518, EC 5.4.2.11, 5.4.2.12). Catalysed by 2,3-bisphosphoglycerate-dependent phosphoglycerate mutase: gpmA (RHO15_04470); 2,3-bisphosphoglycerate-independent phosphoglycerate mutase: gpmM (RHO15_00165).
* alpha-D-Glucose 6-phosphate <=> beta-D-Fructose 6-phosphate (R02740, EC 5.3.1.9). Catalysed by glucose-6-phosphate isomerase: pgi.
* Formate <=> CO2. Formate + NAD+ <=> H+ + CO2 + NADH (R00519, EC 1.17.1.9). Catalysed by formate dehydrogenase major subunit: fdnG (RHO15_10575).
* D-Gluconic acid <=> 2-Keto-D-gluconic acid. D-Gluconic acid + NADP+ <=> 2-Keto-D-gluconic acid + NADPH + H+ (R01739, EC 1.1.1.215). Catalysed by glyoxylate/hydroxypyruvate/2-ketogluconate reductase: RHO15_00940.
* L-Aspartate 4-semialdehyde <=> (2S,4S)-4-Hydroxy-2,3,4,5-tetrahydrodipicolinate. L-Aspartate 4-semialdehyde + Pyruvate <=> (2S,4S)-4-Hydroxy-2,3,4,5-tetrahydrodipicolinate + H2O (R10147, EC 4.3.3.7). Catalysed by 4-hydroxy-tetrahydrodipicolinate synthase: dapA (RHO15_07945).
* 5-Hydroxyisourate <=> 5-Hydroxy-2-oxo-4-ureido-2,5-dihydro-1H-imidazole-5-carboxylate. 5-Hydroxyisourate + H2O <=> 5-Hydroxy-2-oxo-4-ureido-2,5-dihydro-1H-imidazole-5-carboxylate (R06601, EC 3.5.2.17). Catalysed by 5-hydroxyisourate hydrolase: uraH (RHO15_08070).
* Urea <=> HCO3- + Ammonia. Urea + 2 H2O <=> HCO3- + 2 Ammonia (R13420, EC 3.5.1.5). Catalysed by urease subunit gamma: RHO15_06685.
* Ammonia <=> L-Glutamine. ATP + L-Glutamate + Ammonia <=> ADP + Orthophosphate + L-Glutamine (R00253, EC 6.3.1.2). Catalysed by glutamine synthetase: glnA (RHO15_02210).
* O-Succinyl-L-homoserine + Hydrogen sulfide <=> L-Homocysteine + Succinate (R01288, EC 2.5.1.48). Catalysed by cystathionine gamma-synthase: metB (RHO15_01910).
* D-Glucose 1-phosphate <=> UDP-glucose. UTP + D-Glucose 1-phosphate <=> Diphosphate + UDP-glucose (R00289, EC 2.7.7.9). Catalysed by UTP--glucose-1-phosphate uridylyltransferase: galU (RHO15_10510).
* O-Phospho-L-serine <=> L-Serine. O-Phospho-L-serine + H2O <=> L-Serine + Orthophosphate (R00582, EC 3.1.3.3). Catalysed by phosphoserine phosphatase: serB (RHO15_02685).
* Ethanol <=> Acetaldehyde. Ethanol + NAD+ <=> Acetaldehyde + NADH + H+ (R00754, EC 1.1.1.1). Catalysed by acetaldehyde dehydrogenase / alcohol dehydrogenase: adhE.
* D-Fructose 1-phosphate <=> Glycerone phosphate. D-Fructose 1-phosphate <=> Glycerone phosphate + D-Glyceraldehyde (R02568, EC 4.1.2.13). Catalysed by fructose-bisphosphate aldolase, class II: fbaA, fba.
* D-Glucose 1-phosphate <=> alpha-D-Glucose. D-Glucose 1-phosphate + H2O <=> alpha-D-Glucose + Orthophosphate (R00947, EC 3.1.3.10). Catalysed by glucose-1-phosphatase: agp (RHO15_07305).
* D-Glucose 1-phosphate <=> alpha-D-Glucose 6-phosphate (R00959, EC 5.4.2.2). Catalysed by phosphoglucomutase: pgm (RHO15_08425).
* Butanal <=> Butanoyl-CoA. Butanal + CoA + NAD+ <=> Butanoyl-CoA + NADH + H+ (R01172, EC 1.2.1.10). Catalysed by acetaldehyde dehydrogenase / alcohol dehydrogenase: adhE.
* Benzoyl phosphate <=> Benzoate. Benzoyl phosphate + H2O <=> Benzoate + Orthophosphate (R01421, EC 3.6.1.7). Catalysed by acylphosphatase: yccX (RHO15_10750).
* L-Homoserine <=> O-Phospho-L-homoserine. ATP + L-Homoserine <=> ADP + O-Phospho-L-homoserine (R01771, EC 2.7.1.39). Catalysed by homoserine kinase: thrB (RHO15_02900).
* O-Phospho-L-homoserine <=> L-Threonine. O-Phospho-L-homoserine + H2O <=> L-Threonine + Orthophosphate (R01466, EC 4.2.3.1). Catalysed by threonine synthase: thrC (RHO15_02905).
* L-Homoserine <=> L-Aspartate 4-semialdehyde. L-Homoserine + NAD+ <=> L-Aspartate 4-semialdehyde + NADH + H+ (R01773, EC 1.1.1.3). Catalysed by bifunctional aspartokinase / homoserine dehydrogenase 1: thrA.
* L-Homoserine <=> L-Aspartate 4-semialdehyde. L-Homoserine + NADP+ <=> L-Aspartate 4-semialdehyde + NADPH + H+ (R01775, EC 1.1.1.3). Catalysed by bifunctional aspartokinase / homoserine dehydrogenase 1: thrA.
* L-Homoserine <=> O-Succinyl-L-homoserine. Succinyl-CoA + L-Homoserine <=> CoA + O-Succinyl-L-homoserine (R01777, EC 2.3.1.46). Catalysed by homoserine O-succinyltransferase/O-acetyltransferase: metA (RHO15_01270).
* Trimethylamine N-oxide <=> Trimethylamine. Trimethylamine + 2 Ferricytochrome c + H2O <=> Trimethylamine N-oxide + 2 Ferrocytochrome c + 2 H+ (R02560, EC 1.7.2.3). Catalysed by trimethylamine-N-oxide reductase (cytochrome c): RHO15_07655.
* N-Succinyl-LL-2,6-diaminoheptanedioate <=> LL-2,6-Diaminoheptanedioate. N-Succinyl-LL-2,6-diaminoheptanedioate + H2O <=> Succinate + LL-2,6-Diaminoheptanedioate (R02734, EC 3.5.1.18). Catalysed by succinyl-diaminopimelate desuccinylase: dapE (RHO15_07910).
* LL-2,6-Diaminoheptanedioate <=> meso-2,6-Diaminoheptanedioate (R02735, EC 5.1.1.7). Catalysed by diaminopimelate epimerase: dapF (RHO15_06265).
* meso-2,6-Diaminoheptanedioate <=> L-Lysine. meso-2,6-Diaminoheptanedioate <=> L-Lysine + CO2 (R00451, EC 4.1.1.20). Catalysed by diaminopimelate decarboxylase: lysA (RHO15_06260).
* O-Phospho-L-serine <=> 3-Phosphonooxypyruvate. O-Phospho-L-serine + 2-Oxoglutarate <=> 3-Phosphonooxypyruvate + L-Glutamate (R04173, EC 2.6.1.52). Catalysed by phosphoserine aminotransferase: serC (RHO15_05025).
* 2,3,4,5-Tetrahydrodipicolinate <=> (2S,4S)-4-Hydroxy-2,3,4,5-tetrahydrodipicolinate. 2,3,4,5-Tetrahydrodipicolinate + NAD+ + H2O <=> (2S,4S)-4-Hydroxy-2,3,4,5-tetrahydrodipicolinate + NADH + H+ (R04198, EC 1.17.1.8). Catalysed by 4-hydroxy-tetrahydrodipicolinate reductase: dapB (RHO15_05310).
* 2,3,4,5-Tetrahydrodipicolinate <=> (2S,4S)-4-Hydroxy-2,3,4,5-tetrahydrodipicolinate. 2,3,4,5-Tetrahydrodipicolinate + NADP+ + H2O <=> (2S,4S)-4-Hydroxy-2,3,4,5-tetrahydrodipicolinate + NADPH + H+ (R04199, EC 1.17.1.8). Catalysed by 4-hydroxy-tetrahydrodipicolinate reductase: dapB.
* 2,3,4,5-Tetrahydrodipicolinate <=> N-Succinyl-2-L-amino-6-oxoheptanedioate. Succinyl-CoA + 2,3,4,5-Tetrahydrodipicolinate + H2O <=> CoA + N-Succinyl-2-L-amino-6-oxoheptanedioate (R04365, EC 2.3.1.117). Catalysed by 2,3,4,5-tetrahydropyridine-2,6-dicarboxylate N-succinyltransferase: dapD (RHO15_02945).
* trans-3-Chloro-2-propene-1-ol <=> trans-3-Chloroallyl aldehyde. trans-3-Chloro-2-propene-1-ol + NAD+ <=> trans-3-Chloroallyl aldehyde + NADH + H+ (R05233, EC 1.1.1.1). Catalysed by acetaldehyde dehydrogenase / alcohol dehydrogenase: adhE.
* cis-3-Chloro-2-propene-1-ol <=> cis-3-Chloroallyl aldehyde. cis-3-Chloro-2-propene-1-ol + NAD+ <=> cis-3-Chloroallyl aldehyde + NADH + H+ (R05234, EC 1.1.1.1). Catalysed by acetaldehyde dehydrogenase / alcohol dehydrogenase: adhE.
* 1-Hydroxymethylnaphthalene <=> 1-Naphthaldehyde. 1-Hydroxymethylnaphthalene + NAD+ <=> 1-Naphthaldehyde + NADH + H+ (R06917, EC 1.1.1.1). Catalysed by acetaldehyde dehydrogenase / alcohol dehydrogenase: adhE.
* (2-Naphthyl)methanol <=> 2-Naphthaldehyde. (2-Naphthyl)methanol + NAD+ <=> 2-Naphthaldehyde + NADH + H+ (R06927, EC 1.1.1.1). Catalysed by acetaldehyde dehydrogenase / alcohol dehydrogenase: adhE.
* Trinitrotoluene <=> 4-Hydroxylamino-2,6-dinitrotoluene. Trinitrotoluene + 2 NADPH + 2 H+ <=> 4-Hydroxylamino-2,6-dinitrotoluene + 2 NADP+ + H2O (R08014, EC 1.-.-.-). Catalysed by nitroreductase: nfsA (RHO15_02920); nitroreductase / dihydropteridine reductase: nfsB (RHO15_10105).
* Trinitrotoluene <=> 4-Hydroxylamino-2,6-dinitrotoluene. Trinitrotoluene + 2 NADH + 2 H+ <=> 4-Hydroxylamino-2,6-dinitrotoluene + 2 NAD+ + H2O (R08017, EC 1.-.-.-). Catalysed by nitroreductase: nfsA; nitroreductase / dihydropteridine reductase: nfsB.
* Trinitrotoluene <=> 2-Hydroxylamino-4,6-dinitrotoluene. Trinitrotoluene + 2 NADH + 2 H+ <=> 2-Hydroxylamino-4,6-dinitrotoluene + 2 NAD+ + H2O (R08042, EC 1.-.-.-). Catalysed by nitroreductase: nfsA; nitroreductase / dihydropteridine reductase: nfsB.

## Other genes on the map
* fdx (RHO15_01675): ferredoxin, 2Fe-2S [K04755]

## Modules complete in this genome
* Pentose phosphate pathway (Pentose phosphate cycle) (M00004)
* Pentose phosphate pathway, oxidative phase, glucose-6P => ribulose-5P (M00006)
* Pentose phosphate pathway, non-oxidative phase, fructose-6P => ribose-5P (M00007)
* Ascorbate degradation, ascorbate => D-xylulose-5P (M00550)
* Dissimilatory nitrate reduction, nitrate => ammonia (M00530)
* Phosphate acetyltransferase-acetate kinase pathway, acetyl-CoA => acetate (M00579)
